genericHuman (SysBioChalmers/LiverCellMetabolismSimulation): AddedFatExchange
Organism: Homo sapiens
23 reactions.

Boundary reactions, compartment s, both ways: (11Z,14Z)-eicosadienoic acid; adrenic acid; arachidonate; behenic acid; cis-erucic acid; cis-gondoic acid; cis-vaccenic acid; DHA; dihomo-gamma-linolenate; DPA; eicosanoate; EPA; gamma-linolenate; lauric acid; lignocerate; margaric acid; myristic acid; oleate; palmitate; palmitolate; pentadecylic acid; physeteric acid; stearate.